AGORA2 Escherichia coli DEC10B: Lysine metabolism
Organism: Escherichia coli DEC10B
21 reactions and 24 genes.

1. Lysine biosynthesis AAA pathway 2/AcetylCoA to Lysine (ACCOALYS2)
   N2-Acetyl-L-aminoadipyl-delta-phosphate + Nicotinamide adenine dinucleotide phosphate - reduced → N2-Acetyl-L-aminoadipate semialdehyde + Nicotinamide adenine dinucleotide phosphate + hydrogenphosphate  (cytosol)
   Genes: WP_000799956.1 or WP_001289165.1 or BE88_RS24165

2. N2-(D-1-carboxylethyl)-L-lysine:NADP+ oxidoreductase (L-lysine-forming) (CELYSOR)
   Water + Lysopine + Nicotinamide adenine dinucleotide phosphate ⇌ proton + L-lysine + Nicotinamide adenine dinucleotide phosphate - reduced + Pyruvate  (cytosol)
   Genes: BE88_RS03600 or WP_001295331.1

3. Lysine 2,3-aminomutase (EC 5.4.3.2) (LYSAM)
   L-lysine ⇌ (3S)-3,6-Diaminohexanoate  (cytosol)
   Genes: BE88_RS28390

4. lysine decarboxylase (LYSDC), EC 4.1.1.18
   proton + L-lysine → 1,5-Diaminopentane + Carbon dioxide  (cytosol)
   Genes: (WP_001307519.1 or WP_001295380.1) or BE88_RS27975 or BE88_RS02345

5. Cadaverine aminotranferase (DAPAT)
   1,5-Diaminopentane + 2-Oxoglutarate → L-glutamate + Water + proton + Piperideine  (cytosol)

6. 5-aminopentanoate:2-oxoglutarate aminotransferase (APTNAT), EC 2.6.1.48
   5-Aminopentanoate + 2-Oxoglutarate ⇌ L-glutamate + 5-Oxopentanoate  (cytosol)

7. succinyldiaminopimelate transaminase (SDPTA), EC 2.6.1.17
   2-Oxoglutarate + N-Succinyl-LL-2,6-diaminoheptanedioate ⇌ L-glutamate + N-Succinyl-2-L-amino-6-oxoheptanedioate  (cytosol)
   Genes: 868181.3.4783_8.peg

8. glutarate-semialdehyde:NAD+ oxidoreductase (OXPTNDH), EC 1.2.1.20
   Water + Nicotinamide adenine dinucleotide + 5-Oxopentanoate ⇌ Glutarate + 2 proton + Nicotinamide adenine dinucleotide - reduced  (cytosol)

9. glutaryl-CoA synthetase (GLCOAS), EC 6.2.1.6
   ATP + Coenzyme A + Glutarate → ADP + glutaryl-CoA(5-) + hydrogenphosphate  (cytosol)

10. Piperideine dehydrogenase (PPRDNDH), EC 1.5.1
   2 Water + Nicotinamide adenine dinucleotide + Piperideine → 5-Aminopentanoate + proton + Nicotinamide adenine dinucleotide - reduced  (cytosol)

11. Lysine racemase (LYSR)
   L-lysine ⇌ D-lysine  (cytosol)
   Genes: BE88_RS17970 or BE88_RS25100

12. D-2,6-Diaminohexanoic acid 5,6-aminomutase (DAHAM)
   D-lysine ⇌ 2,5-Diaminohexanoate  (cytosol)
   Genes: WP_000045291.1

13. 4-hydroxy-tetrahydrodipicolinate synthase (4HTHDS)
   L-Aspartate 4-semialdehyde + Pyruvate ⇌ 4-hydroxy-tetrahydrodipicolinate + Water + proton  (cytosol)
   Genes: 868181.3.3801.peg

14. 4-hydroxy-tetrahydrodipicolinate reductase (4HTHDR)
   4-hydroxy-tetrahydrodipicolinate + proton + Nicotinamide adenine dinucleotide - reduced ⇌ Water + Nicotinamide adenine dinucleotide + 2,3,4,5-Tetrahydrodipicolinate  (cytosol)
   Genes: 868181.3.304.peg

15. tetrahydrodipicolinate succinylase (THDPS), EC 2.3.1.117
   Water + Succinyl-CoA + 2,3,4,5-Tetrahydrodipicolinate → Coenzyme A + N-Succinyl-2-L-amino-6-oxoheptanedioate  (cytosol)
   Genes: 868181.3.448.peg

16. N-acetyl-L,L-diaminopimelate deacetylase (DAPDA), EC 3.5.1.47
   Water + N6-Acetyl-LL-2,6-diaminoheptanedioate ⇌ LL-2,6-Diaminoheptanedioate + Acetate  (cytosol)
   Genes: 868181.3.5089_17.peg

17. diaminopimelate epimerase (DAPE), EC 5.1.1.7
   LL-2,6-Diaminoheptanedioate ⇌ meso-2,6-Diaminoheptanedioate  (cytosol)
   Genes: WP_001160654.1 or BE88_RS25285

18. diaminopimelate decarboxylase (DAPDC), EC 4.1.1.20
   meso-2,6-Diaminoheptanedioate + proton → Carbon dioxide + L-lysine  (cytosol)
   Genes: 868181.3.3327_21.peg or 868181.3.5073_22.peg

19. HMR 6975 (HMR_6975), EC 2.1.1.43
   S-Adenosyl-L-methionine + Peptidyl-L-lysine → Protein N6-Methyl-L-Lysine + S-Adenosyl-L-homocysteine  (cytosol)
   Genes: BE88_RS17445

20. S-Adenosyl-L-Methionine:Cytochrome-C-L-Lysine N6-Methyltransferase (HMR_6976), EC 2.1.1.43
   Protein N6-Methyl-L-Lysine + S-Adenosyl-L-methionine → Protein N6,N6-dimethyl-L-lysine + S-Adenosyl-L-homocysteine  (cytosol)
   Genes: BE88_RS17445

21. succinyl-diaminopimelate desuccinylase (SDPDS), EC 3.5.1.18
   Water + N-Succinyl-LL-2,6-diaminoheptanedioate → LL-2,6-Diaminoheptanedioate + Succinate  (cytosol)
   Genes: 868181.3.3792.peg